Reactions with no subsystem in an organism or community that the file does not name (part 61 of 106)
Subsystem of modelKMX_Glucoseoxidase (edkerk/pcSecYeastSpecies), a genome-scale metabolic model of an organism or community that the file does not name. It holds 17130 reactions and 738 genes.

13641. KLMA_50232_Post_translation_PSTA_sec_RAC_complex
   KLMA 50232 peptide -> KLMA 50232 translocate 1  (cytoplasm)

13642. KLMA_50232_Post_translation_PSTA_sec_Ssa1_Ydj1_Snl1_complex
   ATP + H2O + KLMA 50232 translocate 1 -> H+ + ADP + phosphate + KLMA 50232 translocate 2  (cytoplasm)

13643. KLMA_50232_Post_translation_PSTA_sec_SEC61SEC63C_complex
   KLMA 50232 translocate 2 -> KLMA 50232 translocate 3  (cytoplasm)

13644. KLMA_50233_Post_translation_PSTA_sec_RAC_complex
   KLMA 50233 peptide -> KLMA 50233 translocate 1  (cytoplasm)

13645. KLMA_50233_Post_translation_PSTA_sec_Ssa1_Ydj1_Snl1_complex
   ATP + H2O + KLMA 50233 translocate 1 -> H+ + ADP + phosphate + KLMA 50233 translocate 2  (cytoplasm)

13646. KLMA_50233_Post_translation_PSTA_sec_SEC61SEC63C_complex
   KLMA 50233 translocate 2 -> KLMA 50233 translocate 3  (cytoplasm)

13647. KLMA_50235 signal peptide recognition
   KLMA 50235 peptide -> KLMA 50235 translocate 1  (cytoplasm)

13648. KLMA_50235 signal peptide recognition
   KLMA 50235 translocate 1 -> KLMA 50235 translocate 2  (cytoplasm)

13649. Biding of KLMA_50235-SRPC-SRC to the translocator SEC61C SRCPC and SRC dissociation
   2 H2O + 2 GTP + KLMA 50235 translocate 2 -> H+ + 2 phosphate + 2 GDP + KLMA 50235 translocate 3  (cytoplasm)

13650. Biding of KLMA_50235-SRPC-SRC to the translocator SEC61C alternative SRCPC and SRC dissociation
   2 H2O + 2 GTP + KLMA 50235 translocate 2 -> H+ + 2 phosphate + 2 GDP + KLMA 50235 translocate 3  (cytoplasm)

13651. KLMA_50241 folding into c
   KLMA 50241 peptide -> KLMA 50241 folding  (cytoplasm)

13652. KLMA_50241 Misfolding
   KLMA 50241 folding -> KLMA 50241 misfolding  (cytoplasm)

13653. KLMA_50241 Misfolding
   KLMA 50241 misfolding -> KLMA 50241 subunit  (cytoplasm)

13654. r_KLMA_50241_subunit_degradation
   292 ATP + 292 H2O + KLMA 50241 subunit -> 292 H+ + 292 ADP + 292 phosphate + 9 L-glycine + 21 L-serine + 23 L-glutamate + 8 L-glutamine + 14 L-aspartate + 13 L-alanine + 8 L-asparagine + 18 L-arginine + 11 L-threonine + 2 L-cysteine + 7 L-tryptophan + 3 L-methionine + 14 L-leucine + 12 L-valine + 11 L-isoleucine + 18 L-lysine + 12 L-proline + 3 L-histidine + 15 L-phenylalanine + 4 L-tyrosine  (cytoplasm)

13655. KLMA_50250 signal peptide recognition
   KLMA 50250 peptide -> KLMA 50250 translocate 1  (cytoplasm)

13656. KLMA_50250 signal peptide recognition
   KLMA 50250 translocate 1 -> KLMA 50250 translocate 2  (cytoplasm)

13657. Biding of KLMA_50250-SRPC-SRC to the translocator SEC61C SRCPC and SRC dissociation
   2 H2O + 2 GTP + KLMA 50250 translocate 2 -> H+ + 2 phosphate + 2 GDP + KLMA 50250 translocate 3  (cytoplasm)

13658. Biding of KLMA_50250-SRPC-SRC to the translocator SEC61C alternative SRCPC and SRC dissociation
   2 H2O + 2 GTP + KLMA 50250 translocate 2 -> H+ + 2 phosphate + 2 GDP + KLMA 50250 translocate 3  (cytoplasm)

13659. KLMA_50258 folding into c
   KLMA 50258 peptide -> KLMA 50258 folding  (cytoplasm)

13660. KLMA_50258 Misfolding
   KLMA 50258 folding -> KLMA 50258 misfolding  (cytoplasm)

13661. KLMA_50258 Misfolding
   KLMA 50258 misfolding -> KLMA 50258 subunit  (cytoplasm)

13662. r_KLMA_50258_subunit_degradation
   592 ATP + 592 H2O + KLMA 50258 subunit -> 592 H+ + 592 ADP + 592 phosphate + 22 L-glycine + 30 L-serine + 39 L-glutamate + 19 L-glutamine + 26 L-aspartate + 25 L-alanine + 19 L-asparagine + 30 L-arginine + 23 L-threonine + 5 L-cysteine + 8 L-tryptophan + 13 L-methionine + 34 L-leucine + 36 L-valine + 35 L-isoleucine + 31 L-lysine + 19 L-proline + 9 L-histidine + 12 L-phenylalanine + 22 L-tyrosine  (cytoplasm)

13663. KLMA_50267 signal peptide recognition
   KLMA 50267 peptide -> KLMA 50267 translocate 1  (cytoplasm)

13664. KLMA_50267 signal peptide recognition
   KLMA 50267 translocate 1 -> KLMA 50267 translocate 2  (cytoplasm)

13665. Biding of KLMA_50267-SRPC-SRC to the translocator SEC61C SRCPC and SRC dissociation
   2 H2O + 2 GTP + KLMA 50267 translocate 2 -> H+ + 2 phosphate + 2 GDP + KLMA 50267 translocate 3  (cytoplasm)

13666. Biding of KLMA_50267-SRPC-SRC to the translocator SEC61C alternative SRCPC and SRC dissociation
   2 H2O + 2 GTP + KLMA 50267 translocate 2 -> H+ + 2 phosphate + 2 GDP + KLMA 50267 translocate 3  (cytoplasm)

13667. KLMA_50269 folding into c
   KLMA 50269 peptide -> KLMA 50269 folding  (cytoplasm)

13668. KLMA_50269 Misfolding
   KLMA 50269 folding -> KLMA 50269 misfolding  (cytoplasm)

13669. KLMA_50269 Misfolding
   KLMA 50269 misfolding -> KLMA 50269 subunit  (cytoplasm)

13670. r_KLMA_50269_subunit_degradation
   561 ATP + 561 H2O + KLMA 50269 subunit -> 561 H+ + 561 ADP + 561 phosphate + 26 L-glycine + 26 L-serine + 27 L-glutamate + 17 L-glutamine + 40 L-aspartate + 25 L-alanine + 8 L-asparagine + 14 L-arginine + 23 L-threonine + 7 L-cysteine + 3 L-tryptophan + 10 L-methionine + 30 L-leucine + 29 L-valine + 22 L-isoleucine + 49 L-lysine + 21 L-proline + 8 L-histidine + 35 L-phenylalanine + 13 L-tyrosine  (cytoplasm)

13671. KLMA_50270 folding into c
   KLMA 50270 peptide -> KLMA 50270 folding  (cytoplasm)

13672. KLMA_50270 Misfolding
   KLMA 50270 folding -> KLMA 50270 misfolding  (cytoplasm)

13673. KLMA_50270 Misfolding
   KLMA 50270 misfolding -> KLMA 50270 subunit  (cytoplasm)

13674. r_KLMA_50270_subunit_degradation
   273 ATP + 273 H2O + KLMA 50270 subunit -> 273 H+ + 273 ADP + 273 phosphate + 13 L-glycine + 11 L-serine + 14 L-glutamate + 4 L-glutamine + 19 L-aspartate + 17 L-alanine + 9 L-asparagine + 10 L-arginine + 13 L-threonine + 7 L-cysteine + L-tryptophan + 8 L-methionine + 16 L-leucine + 15 L-valine + 15 L-isoleucine + 12 L-lysine + 8 L-proline + 8 L-histidine + 5 L-phenylalanine + 6 L-tyrosine  (cytoplasm)

13675. KLMA_50271_Post_translation_PSTA_sec_RAC_complex
   KLMA 50271 peptide -> KLMA 50271 translocate 1  (cytoplasm)

13676. KLMA_50271_Post_translation_PSTA_sec_Ssa1_Ydj1_Snl1_complex
   ATP + H2O + KLMA 50271 translocate 1 -> H+ + ADP + phosphate + KLMA 50271 translocate 2  (cytoplasm)

13677. KLMA_50271_Post_translation_PSTA_sec_SEC61SEC63C_complex
   KLMA 50271 translocate 2 -> KLMA 50271 translocate 3  (cytoplasm)

13678. KLMA_50278_Post_translation_PSTA_sec_RAC_complex
   KLMA 50278 peptide -> KLMA 50278 translocate 1  (cytoplasm)

13679. KLMA_50278_Post_translation_PSTA_sec_Ssa1_Ydj1_Snl1_complex
   ATP + H2O + KLMA 50278 translocate 1 -> H+ + ADP + phosphate + KLMA 50278 translocate 2  (cytoplasm)

13680. KLMA_50278_Post_translation_PSTA_sec_SEC61SEC63C_complex
   KLMA 50278 translocate 2 -> KLMA 50278 translocate 3  (cytoplasm)

13681. KLMA_50283 folding into c
   KLMA 50283 peptide -> KLMA 50283 folding  (cytoplasm)

13682. KLMA_50283 Misfolding
   KLMA 50283 folding -> KLMA 50283 misfolding  (cytoplasm)

13683. KLMA_50283 Misfolding
   KLMA 50283 misfolding -> KLMA 50283 subunit  (cytoplasm)

13684. r_KLMA_50283_subunit_degradation
   1753 ATP + 1753 H2O + KLMA 50283 subunit -> 1753 H+ + 1753 ADP + 1753 phosphate + 104 L-glycine + 110 L-serine + 90 L-glutamate + 55 L-glutamine + 75 L-aspartate + 112 L-alanine + 59 L-asparagine + 53 L-arginine + 71 L-threonine + 19 L-cysteine + 17 L-tryptophan + 36 L-methionine + 127 L-leucine + 99 L-valine + 71 L-isoleucine + 73 L-lysine + 67 L-proline + 26 L-histidine + 59 L-phenylalanine + 27 L-tyrosine  (cytoplasm)

13685. KLMA_50284 signal peptide recognition
   KLMA 50284 peptide -> KLMA 50284 translocate 1  (cytoplasm)

13686. KLMA_50284 signal peptide recognition
   KLMA 50284 translocate 1 -> KLMA 50284 translocate 2  (cytoplasm)

13687. Biding of KLMA_50284-SRPC-SRC to the translocator SEC61C SRCPC and SRC dissociation
   2 H2O + 2 GTP + KLMA 50284 translocate 2 -> H+ + 2 phosphate + 2 GDP + KLMA 50284 translocate 3  (cytoplasm)

13688. Biding of KLMA_50284-SRPC-SRC to the translocator SEC61C alternative SRCPC and SRC dissociation
   2 H2O + 2 GTP + KLMA 50284 translocate 2 -> H+ + 2 phosphate + 2 GDP + KLMA 50284 translocate 3  (cytoplasm)

13689. KLMA_50290 signal peptide recognition
   KLMA 50290 peptide -> KLMA 50290 translocate 1  (cytoplasm)

13690. KLMA_50290 signal peptide recognition
   KLMA 50290 translocate 1 -> KLMA 50290 translocate 2  (cytoplasm)

13691. Biding of KLMA_50290-SRPC-SRC to the translocator SEC61C SRCPC and SRC dissociation
   2 H2O + 2 GTP + KLMA 50290 translocate 2 -> H+ + 2 phosphate + 2 GDP + KLMA 50290 translocate 3  (cytoplasm)

13692. Biding of KLMA_50290-SRPC-SRC to the translocator SEC61C alternative SRCPC and SRC dissociation
   2 H2O + 2 GTP + KLMA 50290 translocate 2 -> H+ + 2 phosphate + 2 GDP + KLMA 50290 translocate 3  (cytoplasm)

13693. KLMA_50296 folding into c
   KLMA 50296 peptide -> KLMA 50296 folding  (cytoplasm)

13694. KLMA_50296 Misfolding
   KLMA 50296 folding -> KLMA 50296 misfolding  (cytoplasm)

13695. KLMA_50296 Misfolding
   KLMA 50296 misfolding -> KLMA 50296 subunit  (cytoplasm)

13696. r_KLMA_50296_subunit_degradation
   348 ATP + 348 H2O + KLMA 50296 subunit -> 348 H+ + 348 ADP + 348 phosphate + 20 L-glycine + 11 L-serine + 17 L-glutamate + 8 L-glutamine + 16 L-aspartate + 33 L-alanine + 14 L-asparagine + 12 L-arginine + 17 L-threonine + L-cysteine + 3 L-methionine + 21 L-leucine + 20 L-valine + 25 L-isoleucine + 21 L-lysine + 9 L-proline + 2 L-histidine + 7 L-phenylalanine + 12 L-tyrosine  (cytoplasm)

13697. KLMA_50304 folding into c
   KLMA 50304 peptide -> KLMA 50304 folding  (cytoplasm)

13698. KLMA_50304 Misfolding
   KLMA 50304 folding -> KLMA 50304 misfolding  (cytoplasm)

13699. KLMA_50304 Misfolding
   KLMA 50304 misfolding -> KLMA 50304 subunit  (cytoplasm)

13700. r_KLMA_50304_subunit_degradation
   2780 ATP + 2780 H2O + KLMA 50304 subunit -> 2780 H+ + 2780 ADP + 2780 phosphate + 170 L-glycine + 150 L-serine + 138 L-glutamate + 65 L-glutamine + 140 L-aspartate + 152 L-alanine + 93 L-asparagine + 103 L-arginine + 107 L-threonine + 36 L-cysteine + 25 L-tryptophan + 47 L-methionine + 200 L-leucine + 150 L-valine + 136 L-isoleucine + 152 L-lysine + 92 L-proline + 46 L-histidine + 77 L-phenylalanine + 61 L-tyrosine  (cytoplasm)

13701. KLMA_50315 folding into c
   KLMA 50315 peptide -> KLMA 50315 folding  (cytoplasm)

13702. KLMA_50315 Misfolding
   KLMA 50315 folding -> KLMA 50315 misfolding  (cytoplasm)

13703. KLMA_50315 Misfolding
   KLMA 50315 misfolding -> KLMA 50315 subunit  (cytoplasm)

13704. r_KLMA_50315_subunit_degradation
   499 ATP + 499 H2O + KLMA 50315 subunit -> 499 H+ + 499 ADP + 499 phosphate + 44 L-glycine + 21 L-serine + 20 L-glutamate + 11 L-glutamine + 24 L-aspartate + 34 L-alanine + 9 L-asparagine + 10 L-arginine + 31 L-threonine + 13 L-cysteine + 3 L-tryptophan + 7 L-methionine + 24 L-leucine + 44 L-valine + 16 L-isoleucine + 29 L-lysine + 12 L-proline + 11 L-histidine + 16 L-phenylalanine + 6 L-tyrosine  (cytoplasm)

13705. KLMA_50317 folding into c
   KLMA 50317 peptide -> KLMA 50317 folding  (cytoplasm)

13706. KLMA_50317 Misfolding
   KLMA 50317 folding -> KLMA 50317 misfolding  (cytoplasm)

13707. KLMA_50317 Misfolding
   KLMA 50317 misfolding -> KLMA 50317 subunit  (cytoplasm)

13708. r_KLMA_50317_subunit_degradation
   275 ATP + 275 H2O + KLMA 50317 subunit -> 275 H+ + 275 ADP + 275 phosphate + 13 L-glycine + 11 L-serine + 31 L-glutamate + 8 L-glutamine + 27 L-aspartate + 10 L-alanine + 7 L-asparagine + 13 L-arginine + 6 L-threonine + 5 L-cysteine + 3 L-tryptophan + 4 L-methionine + 19 L-leucine + 14 L-valine + 12 L-isoleucine + 11 L-lysine + 4 L-proline + 4 L-histidine + 3 L-phenylalanine + 8 L-tyrosine  (cytoplasm)

13709. KLMA_50327 signal peptide recognition
   KLMA 50327 peptide -> KLMA 50327 translocate 1  (cytoplasm)

13710. KLMA_50327 signal peptide recognition
   KLMA 50327 translocate 1 -> KLMA 50327 translocate 2  (cytoplasm)

13711. Biding of KLMA_50327-SRPC-SRC to the translocator SEC61C SRCPC and SRC dissociation
   2 H2O + 2 GTP + KLMA 50327 translocate 2 -> H+ + 2 phosphate + 2 GDP + KLMA 50327 translocate 3  (cytoplasm)

13712. Biding of KLMA_50327-SRPC-SRC to the translocator SEC61C alternative SRCPC and SRC dissociation
   2 H2O + 2 GTP + KLMA 50327 translocate 2 -> H+ + 2 phosphate + 2 GDP + KLMA 50327 translocate 3  (cytoplasm)

13713. KLMA_50328 folding into c
   KLMA 50328 peptide -> KLMA 50328 folding  (cytoplasm)

13714. KLMA_50328 Misfolding
   KLMA 50328 folding -> KLMA 50328 misfolding  (cytoplasm)

13715. KLMA_50328 Misfolding
   KLMA 50328 misfolding -> KLMA 50328 subunit  (cytoplasm)

13716. r_KLMA_50328_subunit_degradation
   751 ATP + 751 H2O + KLMA 50328 subunit -> 751 H+ + 751 ADP + 751 phosphate + 41 L-glycine + 41 L-serine + 38 L-glutamate + 19 L-glutamine + 36 L-aspartate + 40 L-alanine + 26 L-asparagine + 17 L-arginine + 35 L-threonine + 4 L-cysteine + 7 L-tryptophan + 13 L-methionine + 54 L-leucine + 36 L-valine + 40 L-isoleucine + 39 L-lysine + 33 L-proline + 12 L-histidine + 22 L-phenylalanine + 26 L-tyrosine  (cytoplasm)

13717. KLMA_50332_Post_translation_PSTA_sec_RAC_complex
   KLMA 50332 peptide -> KLMA 50332 translocate 1  (cytoplasm)

13718. KLMA_50332_Post_translation_PSTA_sec_Ssa1_Ydj1_Snl1_complex
   ATP + H2O + KLMA 50332 translocate 1 -> H+ + ADP + phosphate + KLMA 50332 translocate 2  (cytoplasm)

13719. KLMA_50332_Post_translation_PSTA_sec_SEC61SEC63C_complex
   KLMA 50332 translocate 2 -> KLMA 50332 translocate 3  (cytoplasm)

13720. KLMA_50345 folding into c
   KLMA 50345 peptide -> KLMA 50345 folding  (cytoplasm)

13721. KLMA_50345 Misfolding
   KLMA 50345 folding -> KLMA 50345 misfolding  (cytoplasm)

13722. KLMA_50345 Misfolding
   KLMA 50345 misfolding -> KLMA 50345 subunit  (cytoplasm)

13723. r_KLMA_50345_subunit_degradation
   488 ATP + 488 H2O + KLMA 50345 subunit -> 488 H+ + 488 ADP + 488 phosphate + 32 L-glycine + 30 L-serine + 27 L-glutamate + 14 L-glutamine + 16 L-aspartate + 24 L-alanine + 18 L-asparagine + 15 L-arginine + 20 L-threonine + 8 L-cysteine + L-tryptophan + 7 L-methionine + 35 L-leucine + 27 L-valine + 31 L-isoleucine + 19 L-lysine + 21 L-proline + 6 L-histidine + 10 L-phenylalanine + 16 L-tyrosine  (cytoplasm)

13724. KLMA_50347 folding into c
   KLMA 50347 peptide -> KLMA 50347 folding  (cytoplasm)

13725. KLMA_50347 Misfolding
   KLMA 50347 folding -> KLMA 50347 misfolding  (cytoplasm)

13726. KLMA_50347 Misfolding
   KLMA 50347 misfolding -> KLMA 50347 subunit  (cytoplasm)

13727. r_KLMA_50347_subunit_degradation
   926 ATP + 926 H2O + KLMA 50347 subunit -> 926 H+ + 926 ADP + 926 phosphate + 47 L-glycine + 42 L-serine + 46 L-glutamate + 26 L-glutamine + 43 L-aspartate + 48 L-alanine + 27 L-asparagine + 46 L-arginine + 39 L-threonine + 18 L-cysteine + 10 L-tryptophan + 21 L-methionine + 72 L-leucine + 45 L-valine + 47 L-isoleucine + 33 L-lysine + 32 L-proline + 14 L-histidine + 33 L-phenylalanine + 25 L-tyrosine  (cytoplasm)

13728. KLMA_50349 folding into c
   KLMA 50349 peptide -> KLMA 50349 folding  (cytoplasm)

13729. KLMA_50349 Misfolding
   KLMA 50349 folding -> KLMA 50349 misfolding  (cytoplasm)

13730. KLMA_50349 Misfolding
   KLMA 50349 misfolding -> KLMA 50349 subunit  (cytoplasm)

13731. r_KLMA_50349_subunit_degradation
   1146 ATP + 1146 H2O + KLMA 50349 subunit -> 1146 H+ + 1146 ADP + 1146 phosphate + 37 L-glycine + 76 L-serine + 76 L-glutamate + 33 L-glutamine + 49 L-aspartate + 54 L-alanine + 40 L-asparagine + 25 L-arginine + 55 L-threonine + 9 L-cysteine + 12 L-tryptophan + 21 L-methionine + 96 L-leucine + 58 L-valine + 47 L-isoleucine + 67 L-lysine + 30 L-proline + 15 L-histidine + 52 L-phenylalanine + 31 L-tyrosine  (cytoplasm)

13732. KLMA_50360_Post_translation_PSTA_sec_RAC_complex
   KLMA 50360 peptide -> KLMA 50360 translocate 1  (cytoplasm)

13733. KLMA_50360_Post_translation_PSTA_sec_Ssa1_Ydj1_Snl1_complex
   ATP + H2O + KLMA 50360 translocate 1 -> H+ + ADP + phosphate + KLMA 50360 translocate 2  (cytoplasm)

13734. KLMA_50360_Post_translation_PSTA_sec_SEC61SEC63C_complex
   KLMA 50360 translocate 2 -> KLMA 50360 translocate 3  (cytoplasm)

13735. KLMA_50361_Post_translation_PSTA_sec_RAC_complex
   KLMA 50361 peptide -> KLMA 50361 translocate 1  (cytoplasm)

13736. KLMA_50361_Post_translation_PSTA_sec_Ssa1_Ydj1_Snl1_complex
   ATP + H2O + KLMA 50361 translocate 1 -> H+ + ADP + phosphate + KLMA 50361 translocate 2  (cytoplasm)

13737. KLMA_50361_Post_translation_PSTA_sec_SEC61SEC63C_complex
   KLMA 50361 translocate 2 -> KLMA 50361 translocate 3  (cytoplasm)

13738. KLMA_50362 signal peptide recognition
   KLMA 50362 peptide -> KLMA 50362 translocate 1  (cytoplasm)

13739. KLMA_50362 signal peptide recognition
   KLMA 50362 translocate 1 -> KLMA 50362 translocate 2  (cytoplasm)

13740. Biding of KLMA_50362-SRPC-SRC to the translocator SEC61C SRCPC and SRC dissociation
   2 H2O + 2 GTP + KLMA 50362 translocate 2 -> H+ + 2 phosphate + 2 GDP + KLMA 50362 translocate 3  (cytoplasm)

13741. Biding of KLMA_50362-SRPC-SRC to the translocator SEC61C alternative SRCPC and SRC dissociation
   2 H2O + 2 GTP + KLMA 50362 translocate 2 -> H+ + 2 phosphate + 2 GDP + KLMA 50362 translocate 3  (cytoplasm)

13742. KLMA_50363_Post_translation_PSTA_sec_RAC_complex
   KLMA 50363 peptide -> KLMA 50363 translocate 1  (cytoplasm)

13743. KLMA_50363_Post_translation_PSTA_sec_Ssa1_Ydj1_Snl1_complex
   ATP + H2O + KLMA 50363 translocate 1 -> H+ + ADP + phosphate + KLMA 50363 translocate 2  (cytoplasm)

13744. KLMA_50363_Post_translation_PSTA_sec_SEC61SEC63C_complex
   KLMA 50363 translocate 2 -> KLMA 50363 translocate 3  (cytoplasm)

13745. KLMA_50364_Post_translation_PSTA_sec_RAC_complex
   KLMA 50364 peptide -> KLMA 50364 translocate 1  (cytoplasm)

13746. KLMA_50364_Post_translation_PSTA_sec_Ssa1_Ydj1_Snl1_complex
   ATP + H2O + KLMA 50364 translocate 1 -> H+ + ADP + phosphate + KLMA 50364 translocate 2  (cytoplasm)

13747. KLMA_50364_Post_translation_PSTA_sec_SEC61SEC63C_complex
   KLMA 50364 translocate 2 -> KLMA 50364 translocate 3  (cytoplasm)

13748. KLMA_50368 signal peptide recognition
   KLMA 50368 peptide -> KLMA 50368 translocate 1  (cytoplasm)

13749. KLMA_50368 signal peptide recognition
   KLMA 50368 translocate 1 -> KLMA 50368 translocate 2  (cytoplasm)

13750. Biding of KLMA_50368-SRPC-SRC to the translocator SEC61C SRCPC and SRC dissociation
   2 H2O + 2 GTP + KLMA 50368 translocate 2 -> H+ + 2 phosphate + 2 GDP + KLMA 50368 translocate 3  (cytoplasm)

13751. Biding of KLMA_50368-SRPC-SRC to the translocator SEC61C alternative SRCPC and SRC dissociation
   2 H2O + 2 GTP + KLMA 50368 translocate 2 -> H+ + 2 phosphate + 2 GDP + KLMA 50368 translocate 3  (cytoplasm)

13752. KLMA_50381 signal peptide recognition
   KLMA 50381 peptide -> KLMA 50381 translocate 1  (cytoplasm)

13753. KLMA_50381 signal peptide recognition
   KLMA 50381 translocate 1 -> KLMA 50381 translocate 2  (cytoplasm)

13754. Biding of KLMA_50381-SRPC-SRC to the translocator SEC61C SRCPC and SRC dissociation
   2 H2O + 2 GTP + KLMA 50381 translocate 2 -> H+ + 2 phosphate + 2 GDP + KLMA 50381 translocate 3  (cytoplasm)

13755. Biding of KLMA_50381-SRPC-SRC to the translocator SEC61C alternative SRCPC and SRC dissociation
   2 H2O + 2 GTP + KLMA 50381 translocate 2 -> H+ + 2 phosphate + 2 GDP + KLMA 50381 translocate 3  (cytoplasm)

13756. KLMA_50384 folding into c
   KLMA 50384 peptide -> KLMA 50384 folding  (cytoplasm)

13757. KLMA_50384 Misfolding
   KLMA 50384 folding -> KLMA 50384 misfolding  (cytoplasm)

13758. KLMA_50384 Misfolding
   KLMA 50384 misfolding -> KLMA 50384 subunit  (cytoplasm)

13759. r_KLMA_50384_subunit_degradation
   561 ATP + 561 H2O + KLMA 50384 subunit -> 561 H+ + 561 ADP + 561 phosphate + 29 L-glycine + 26 L-serine + 36 L-glutamate + 10 L-glutamine + 31 L-aspartate + 35 L-alanine + 20 L-asparagine + 12 L-arginine + 17 L-threonine + 4 L-cysteine + 2 L-tryptophan + 9 L-methionine + 35 L-leucine + 27 L-valine + 27 L-isoleucine + 34 L-lysine + 26 L-proline + 13 L-histidine + 29 L-phenylalanine + 11 L-tyrosine  (cytoplasm)

13760. KLMA_50389 folding into c
   KLMA 50389 peptide -> KLMA 50389 folding  (cytoplasm)

13761. KLMA_50389 Misfolding
   KLMA 50389 folding -> KLMA 50389 misfolding  (cytoplasm)

13762. KLMA_50389 Misfolding
   KLMA 50389 misfolding -> KLMA 50389 subunit  (cytoplasm)

13763. r_KLMA_50389_subunit_degradation
   1206 ATP + 1206 H2O + KLMA 50389 subunit -> 1206 H+ + 1206 ADP + 1206 phosphate + 50 L-glycine + 78 L-serine + 71 L-glutamate + 28 L-glutamine + 56 L-aspartate + 40 L-alanine + 53 L-asparagine + 44 L-arginine + 44 L-threonine + 8 L-cysteine + 13 L-tryptophan + 16 L-methionine + 84 L-leucine + 65 L-valine + 61 L-isoleucine + 74 L-lysine + 30 L-proline + 25 L-histidine + 51 L-phenylalanine + 38 L-tyrosine  (cytoplasm)

13764. KLMA_50390 signal peptide recognition
   KLMA 50390 peptide -> KLMA 50390 translocate 1  (cytoplasm)

13765. KLMA_50390 signal peptide recognition
   KLMA 50390 translocate 1 -> KLMA 50390 translocate 2  (cytoplasm)

13766. Biding of KLMA_50390-SRPC-SRC to the translocator SEC61C SRCPC and SRC dissociation
   2 H2O + 2 GTP + KLMA 50390 translocate 2 -> H+ + 2 phosphate + 2 GDP + KLMA 50390 translocate 3  (cytoplasm)

13767. Biding of KLMA_50390-SRPC-SRC to the translocator SEC61C alternative SRCPC and SRC dissociation
   2 H2O + 2 GTP + KLMA 50390 translocate 2 -> H+ + 2 phosphate + 2 GDP + KLMA 50390 translocate 3  (cytoplasm)

13768. KLMA_50396_Post_translation_PSTA_sec_RAC_complex
   KLMA 50396 peptide -> KLMA 50396 translocate 1  (cytoplasm)

13769. KLMA_50396_Post_translation_PSTA_sec_Ssa1_Ydj1_Snl1_complex
   ATP + H2O + KLMA 50396 translocate 1 -> H+ + ADP + phosphate + KLMA 50396 translocate 2  (cytoplasm)

13770. KLMA_50396_Post_translation_PSTA_sec_SEC61SEC63C_complex
   KLMA 50396 translocate 2 -> KLMA 50396 translocate 3  (cytoplasm)

13771. KLMA_50402 folding into c
   KLMA 50402 peptide -> KLMA 50402 folding  (cytoplasm)

13772. KLMA_50402 Misfolding
   KLMA 50402 folding -> KLMA 50402 misfolding  (cytoplasm)

13773. KLMA_50402 Misfolding
   KLMA 50402 misfolding -> KLMA 50402 subunit  (cytoplasm)

13774. r_KLMA_50402_subunit_degradation
   752 ATP + 752 H2O + KLMA 50402 subunit -> 752 H+ + 752 ADP + 752 phosphate + 31 L-glycine + 52 L-serine + 48 L-glutamate + 19 L-glutamine + 36 L-aspartate + 39 L-alanine + 22 L-asparagine + 23 L-arginine + 30 L-threonine + 13 L-cysteine + 8 L-tryptophan + 10 L-methionine + 44 L-leucine + 47 L-valine + 30 L-isoleucine + 43 L-lysine + 31 L-proline + 10 L-histidine + 28 L-phenylalanine + 16 L-tyrosine  (cytoplasm)

13775. KLMA_50412 signal peptide recognition
   KLMA 50412 peptide -> KLMA 50412 translocate 1  (cytoplasm)

13776. KLMA_50412 signal peptide recognition
   KLMA 50412 translocate 1 -> KLMA 50412 translocate 2  (cytoplasm)

13777. Biding of KLMA_50412-SRPC-SRC to the translocator SEC61C SRCPC and SRC dissociation
   2 H2O + 2 GTP + KLMA 50412 translocate 2 -> H+ + 2 phosphate + 2 GDP + KLMA 50412 translocate 3  (cytoplasm)

13778. Biding of KLMA_50412-SRPC-SRC to the translocator SEC61C alternative SRCPC and SRC dissociation
   2 H2O + 2 GTP + KLMA 50412 translocate 2 -> H+ + 2 phosphate + 2 GDP + KLMA 50412 translocate 3  (cytoplasm)

13779. KLMA_50419 folding into c
   KLMA 50419 peptide -> KLMA 50419 folding  (cytoplasm)

13780. KLMA_50419 Misfolding
   KLMA 50419 folding -> KLMA 50419 misfolding  (cytoplasm)

13781. KLMA_50419 Misfolding
   KLMA 50419 misfolding -> KLMA 50419 subunit  (cytoplasm)

13782. r_KLMA_50419_subunit_degradation
   713 ATP + 713 H2O + KLMA 50419 subunit -> 713 H+ + 713 ADP + 713 phosphate + 39 L-glycine + 31 L-serine + 40 L-glutamate + 25 L-glutamine + 27 L-aspartate + 34 L-alanine + 30 L-asparagine + 23 L-arginine + 33 L-threonine + 8 L-cysteine + 6 L-tryptophan + 11 L-methionine + 34 L-leucine + 29 L-valine + 27 L-isoleucine + 33 L-lysine + 38 L-proline + 21 L-histidine + 31 L-phenylalanine + 30 L-tyrosine  (cytoplasm)

13783. KLMA_50431 folding into c
   KLMA 50431 peptide -> KLMA 50431 folding  (cytoplasm)

13784. KLMA_50431 Misfolding
   KLMA 50431 folding -> KLMA 50431 misfolding  (cytoplasm)

13785. KLMA_50431 Misfolding
   KLMA 50431 misfolding -> KLMA 50431 subunit  (cytoplasm)

13786. r_KLMA_50431_subunit_degradation
   1431 ATP + 1431 H2O + KLMA 50431 subunit -> 1431 H+ + 1431 ADP + 1431 phosphate + 60 L-glycine + 66 L-serine + 99 L-glutamate + 41 L-glutamine + 63 L-aspartate + 87 L-alanine + 48 L-asparagine + 38 L-arginine + 56 L-threonine + 13 L-cysteine + 23 L-tryptophan + 16 L-methionine + 93 L-leucine + 74 L-valine + 65 L-isoleucine + 110 L-lysine + 48 L-proline + 22 L-histidine + 46 L-phenylalanine + 34 L-tyrosine  (cytoplasm)

13787. KLMA_50433_Post_translation_PSTA_sec_RAC_complex
   KLMA 50433 peptide -> KLMA 50433 translocate 1  (cytoplasm)

13788. KLMA_50433_Post_translation_PSTA_sec_Ssa1_Ydj1_Snl1_complex
   ATP + H2O + KLMA 50433 translocate 1 -> H+ + ADP + phosphate + KLMA 50433 translocate 2  (cytoplasm)

13789. KLMA_50433_Post_translation_PSTA_sec_SEC61SEC63C_complex
   KLMA 50433 translocate 2 -> KLMA 50433 translocate 3  (cytoplasm)

13790. KLMA_50434 signal peptide recognition
   KLMA 50434 peptide -> KLMA 50434 translocate 1  (cytoplasm)

13791. KLMA_50434 signal peptide recognition
   KLMA 50434 translocate 1 -> KLMA 50434 translocate 2  (cytoplasm)

13792. Biding of KLMA_50434-SRPC-SRC to the translocator SEC61C SRCPC and SRC dissociation
   2 H2O + 2 GTP + KLMA 50434 translocate 2 -> H+ + 2 phosphate + 2 GDP + KLMA 50434 translocate 3  (cytoplasm)

13793. Biding of KLMA_50434-SRPC-SRC to the translocator SEC61C alternative SRCPC and SRC dissociation
   2 H2O + 2 GTP + KLMA 50434 translocate 2 -> H+ + 2 phosphate + 2 GDP + KLMA 50434 translocate 3  (cytoplasm)

13794. KLMA_50447 signal peptide recognition
   KLMA 50447 peptide -> KLMA 50447 translocate 1  (cytoplasm)

13795. KLMA_50447 signal peptide recognition
   KLMA 50447 translocate 1 -> KLMA 50447 translocate 2  (cytoplasm)

13796. Biding of KLMA_50447-SRPC-SRC to the translocator SEC61C SRCPC and SRC dissociation
   2 H2O + 2 GTP + KLMA 50447 translocate 2 -> H+ + 2 phosphate + 2 GDP + KLMA 50447 translocate 3  (cytoplasm)

13797. Biding of KLMA_50447-SRPC-SRC to the translocator SEC61C alternative SRCPC and SRC dissociation
   2 H2O + 2 GTP + KLMA 50447 translocate 2 -> H+ + 2 phosphate + 2 GDP + KLMA 50447 translocate 3  (cytoplasm)

13798. KLMA_50452 folding into c
   KLMA 50452 peptide -> KLMA 50452 folding  (cytoplasm)

13799. KLMA_50452 Misfolding
   KLMA 50452 folding -> KLMA 50452 misfolding  (cytoplasm)

13800. KLMA_50452 Misfolding
   KLMA 50452 misfolding -> KLMA 50452 subunit  (cytoplasm)

13801. r_KLMA_50452_subunit_degradation
   535 ATP + 535 H2O + KLMA 50452 subunit -> 535 H+ + 535 ADP + 535 phosphate + 24 L-glycine + 37 L-serine + 18 L-glutamate + 15 L-glutamine + 31 L-aspartate + 27 L-alanine + 17 L-asparagine + 17 L-arginine + 27 L-threonine + 5 L-cysteine + L-tryptophan + 6 L-methionine + 43 L-leucine + 28 L-valine + 33 L-isoleucine + 27 L-lysine + 19 L-proline + 7 L-histidine + 18 L-phenylalanine + 13 L-tyrosine  (cytoplasm)

13802. KLMA_50459 folding into c
   KLMA 50459 peptide -> KLMA 50459 folding  (cytoplasm)

13803. KLMA_50459 Misfolding
   KLMA 50459 folding -> KLMA 50459 misfolding  (cytoplasm)

13804. KLMA_50459 Misfolding
   KLMA 50459 misfolding -> KLMA 50459 subunit  (cytoplasm)

13805. r_KLMA_50459_subunit_degradation
   192 ATP + 192 H2O + KLMA 50459 subunit -> 192 H+ + 192 ADP + 192 phosphate + 18 L-glycine + 10 L-serine + 7 L-glutamate + 8 L-glutamine + 10 L-aspartate + 14 L-alanine + 4 L-asparagine + 9 L-arginine + 11 L-threonine + L-cysteine + 2 L-methionine + 8 L-leucine + 14 L-valine + 11 L-isoleucine + 7 L-lysine + 5 L-proline + 2 L-histidine + 4 L-phenylalanine + 4 L-tyrosine  (cytoplasm)

13806. KLMA_50467 folding into c
   KLMA 50467 peptide -> KLMA 50467 folding  (cytoplasm)

13807. KLMA_50467 Misfolding
   KLMA 50467 folding -> KLMA 50467 misfolding  (cytoplasm)

13808. KLMA_50467 Misfolding
   KLMA 50467 misfolding -> KLMA 50467 subunit  (cytoplasm)

13809. r_KLMA_50467_subunit_degradation
   308 ATP + 308 H2O + KLMA 50467 subunit -> 308 H+ + 308 ADP + 308 phosphate + 21 L-glycine + 19 L-serine + 17 L-glutamate + 8 L-glutamine + 16 L-aspartate + 12 L-alanine + 8 L-asparagine + 6 L-arginine + 17 L-threonine + 3 L-cysteine + L-tryptophan + 4 L-methionine + 13 L-leucine + 27 L-valine + 23 L-isoleucine + 17 L-lysine + 5 L-proline + 7 L-histidine + 9 L-phenylalanine + 5 L-tyrosine  (cytoplasm)

13810. KLMA_50471 folding into c
   KLMA 50471 peptide -> KLMA 50471 folding  (cytoplasm)

13811. KLMA_50471 Misfolding
   KLMA 50471 folding -> KLMA 50471 misfolding  (cytoplasm)

13812. KLMA_50471 Misfolding
   KLMA 50471 misfolding -> KLMA 50471 subunit  (cytoplasm)

13813. r_KLMA_50471_subunit_degradation
   1341 ATP + 1341 H2O + KLMA 50471 subunit -> 1341 H+ + 1341 ADP + 1341 phosphate + 54 L-glycine + 86 L-serine + 82 L-glutamate + 36 L-glutamine + 60 L-aspartate + 73 L-alanine + 60 L-asparagine + 39 L-arginine + 55 L-threonine + 3 L-cysteine + 9 L-tryptophan + 7 L-methionine + 103 L-leucine + 80 L-valine + 66 L-isoleucine + 69 L-lysine + 46 L-proline + 9 L-histidine + 54 L-phenylalanine + 42 L-tyrosine  (cytoplasm)

13814. KLMA_50477 folding into c
   KLMA 50477 peptide -> KLMA 50477 folding  (cytoplasm)

13815. KLMA_50477 Misfolding
   KLMA 50477 folding -> KLMA 50477 misfolding  (cytoplasm)

13816. KLMA_50477 Misfolding
   KLMA 50477 misfolding -> KLMA 50477 subunit  (cytoplasm)

13817. r_KLMA_50477_subunit_degradation
   336 ATP + 336 H2O + KLMA 50477 subunit -> 336 H+ + 336 ADP + 336 phosphate + 18 L-glycine + 15 L-serine + 12 L-glutamate + 12 L-glutamine + 21 L-aspartate + 13 L-alanine + 14 L-asparagine + 6 L-arginine + 14 L-threonine + 10 L-cysteine + 6 L-tryptophan + 3 L-methionine + 29 L-leucine + 27 L-valine + 10 L-isoleucine + 21 L-lysine + 5 L-proline + 6 L-histidine + 9 L-phenylalanine + 9 L-tyrosine  (cytoplasm)

13818. KLMA_50482 signal peptide recognition
   KLMA 50482 peptide -> KLMA 50482 translocate 1  (cytoplasm)

13819. KLMA_50482 signal peptide recognition
   KLMA 50482 translocate 1 -> KLMA 50482 translocate 2  (cytoplasm)

13820. Biding of KLMA_50482-SRPC-SRC to the translocator SEC61C SRCPC and SRC dissociation
   2 H2O + 2 GTP + KLMA 50482 translocate 2 -> H+ + 2 phosphate + 2 GDP + KLMA 50482 translocate 3  (cytoplasm)

13821. Biding of KLMA_50482-SRPC-SRC to the translocator SEC61C alternative SRCPC and SRC dissociation
   2 H2O + 2 GTP + KLMA 50482 translocate 2 -> H+ + 2 phosphate + 2 GDP + KLMA 50482 translocate 3  (cytoplasm)

13822. KLMA_50488 folding into c
   KLMA 50488 peptide -> KLMA 50488 folding  (cytoplasm)

13823. KLMA_50488 Misfolding
   KLMA 50488 folding -> KLMA 50488 misfolding  (cytoplasm)

13824. KLMA_50488 Misfolding
   KLMA 50488 misfolding -> KLMA 50488 subunit  (cytoplasm)

13825. r_KLMA_50488_subunit_degradation
   689 ATP + 689 H2O + KLMA 50488 subunit -> 689 H+ + 689 ADP + 689 phosphate + 32 L-glycine + 38 L-serine + 32 L-glutamate + 14 L-glutamine + 37 L-aspartate + 43 L-alanine + 38 L-asparagine + 21 L-arginine + 23 L-threonine + 5 L-cysteine + 4 L-tryptophan + 12 L-methionine + 48 L-leucine + 41 L-valine + 33 L-isoleucine + 36 L-lysine + 22 L-proline + 6 L-histidine + 24 L-phenylalanine + 22 L-tyrosine  (cytoplasm)

13826. KLMA_50492 folding into c
   KLMA 50492 peptide -> KLMA 50492 folding  (cytoplasm)

13827. KLMA_50492 Misfolding
   KLMA 50492 folding -> KLMA 50492 misfolding  (cytoplasm)

13828. KLMA_50492 Misfolding
   KLMA 50492 misfolding -> KLMA 50492 subunit  (cytoplasm)

13829. r_KLMA_50492_subunit_degradation
   700 ATP + 700 H2O + KLMA 50492 subunit -> 700 H+ + 700 ADP + 700 phosphate + 24 L-glycine + 55 L-serine + 41 L-glutamate + 23 L-glutamine + 37 L-aspartate + 21 L-alanine + 26 L-asparagine + 26 L-arginine + 22 L-threonine + 3 L-cysteine + 11 L-tryptophan + 10 L-methionine + 56 L-leucine + 35 L-valine + 34 L-isoleucine + 34 L-lysine + 28 L-proline + 14 L-histidine + 18 L-phenylalanine + 22 L-tyrosine  (cytoplasm)

13830. KLMA_50503 folding into c
   KLMA 50503 peptide -> KLMA 50503 folding  (cytoplasm)

13831. KLMA_50503 Misfolding
   KLMA 50503 folding -> KLMA 50503 misfolding  (cytoplasm)

13832. KLMA_50503 Misfolding
   KLMA 50503 misfolding -> KLMA 50503 subunit  (cytoplasm)

13833. r_KLMA_50503_subunit_degradation
   473 ATP + 473 H2O + KLMA 50503 subunit -> 473 H+ + 473 ADP + 473 phosphate + 29 L-glycine + 26 L-serine + 24 L-glutamate + 9 L-glutamine + 23 L-aspartate + 29 L-alanine + 15 L-asparagine + 12 L-arginine + 14 L-threonine + 9 L-cysteine + 2 L-tryptophan + 5 L-methionine + 33 L-leucine + 32 L-valine + 28 L-isoleucine + 31 L-lysine + 21 L-proline + 6 L-histidine + 11 L-phenylalanine + 6 L-tyrosine  (cytoplasm)

13834. KLMA_50506 signal peptide recognition
   KLMA 50506 peptide -> KLMA 50506 translocate 1  (cytoplasm)

13835. KLMA_50506 signal peptide recognition
   KLMA 50506 translocate 1 -> KLMA 50506 translocate 2  (cytoplasm)

13836. Biding of KLMA_50506-SRPC-SRC to the translocator SEC61C SRCPC and SRC dissociation
   2 H2O + 2 GTP + KLMA 50506 translocate 2 -> H+ + 2 phosphate + 2 GDP + KLMA 50506 translocate 3  (cytoplasm)

13837. Biding of KLMA_50506-SRPC-SRC to the translocator SEC61C alternative SRCPC and SRC dissociation
   2 H2O + 2 GTP + KLMA 50506 translocate 2 -> H+ + 2 phosphate + 2 GDP + KLMA 50506 translocate 3  (cytoplasm)

13838. KLMA_50507_Post_translation_PSTA_sec_RAC_complex
   KLMA 50507 peptide -> KLMA 50507 translocate 1  (cytoplasm)

13839. KLMA_50507_Post_translation_PSTA_sec_Ssa1_Ydj1_Snl1_complex
   ATP + H2O + KLMA 50507 translocate 1 -> H+ + ADP + phosphate + KLMA 50507 translocate 2  (cytoplasm)

13840. KLMA_50507_Post_translation_PSTA_sec_SEC61SEC63C_complex
   KLMA 50507 translocate 2 -> KLMA 50507 translocate 3  (cytoplasm)

13841. KLMA_50519 folding into c
   KLMA 50519 peptide -> KLMA 50519 folding  (cytoplasm)

13842. KLMA_50519 Misfolding
   KLMA 50519 folding -> KLMA 50519 misfolding  (cytoplasm)

13843. KLMA_50519 Misfolding
   KLMA 50519 misfolding -> KLMA 50519 subunit  (cytoplasm)

13844. r_KLMA_50519_subunit_degradation
   382 ATP + 382 H2O + KLMA 50519 subunit -> 382 H+ + 382 ADP + 382 phosphate + 15 L-glycine + 19 L-serine + 20 L-glutamate + 9 L-glutamine + 16 L-aspartate + 19 L-alanine + 16 L-asparagine + 9 L-arginine + 15 L-threonine + 7 L-cysteine + 3 L-tryptophan + 6 L-methionine + 26 L-leucine + 26 L-valine + 17 L-isoleucine + 21 L-lysine + 16 L-proline + 6 L-histidine + 14 L-phenylalanine + 15 L-tyrosine  (cytoplasm)

13845. KLMA_50533 folding into c
   KLMA 50533 peptide -> KLMA 50533 folding  (cytoplasm)

13846. KLMA_50533 Misfolding
   KLMA 50533 folding -> KLMA 50533 misfolding  (cytoplasm)

13847. KLMA_50533 Misfolding
   KLMA 50533 misfolding -> KLMA 50533 subunit  (cytoplasm)

13848. r_KLMA_50533_subunit_degradation
   889 ATP + 889 H2O + KLMA 50533 subunit -> 889 H+ + 889 ADP + 889 phosphate + 62 L-glycine + 46 L-serine + 44 L-glutamate + 17 L-glutamine + 38 L-aspartate + 57 L-alanine + 17 L-asparagine + 31 L-arginine + 37 L-threonine + 8 L-cysteine + 13 L-tryptophan + 9 L-methionine + 51 L-leucine + 66 L-valine + 38 L-isoleucine + 37 L-lysine + 39 L-proline + 23 L-histidine + 24 L-phenylalanine + 28 L-tyrosine  (cytoplasm)

13849. KLMA_50536 folding into c
   KLMA 50536 peptide -> KLMA 50536 folding  (cytoplasm)

13850. KLMA_50536 Misfolding
   KLMA 50536 folding -> KLMA 50536 misfolding  (cytoplasm)

13851. KLMA_50536 Misfolding
   KLMA 50536 misfolding -> KLMA 50536 subunit  (cytoplasm)

13852. r_KLMA_50536_subunit_degradation
   457 ATP + 457 H2O + KLMA 50536 subunit -> 457 H+ + 457 ADP + 457 phosphate + 14 L-glycine + 30 L-serine + 31 L-glutamate + 10 L-glutamine + 31 L-aspartate + 10 L-alanine + 22 L-asparagine + 17 L-arginine + 21 L-threonine + 4 L-cysteine + 3 L-tryptophan + 9 L-methionine + 40 L-leucine + 13 L-valine + 22 L-isoleucine + 25 L-lysine + 14 L-proline + 6 L-histidine + 16 L-phenylalanine + 15 L-tyrosine  (cytoplasm)

13853. KLMA_50550_Post_translation_PSTA_sec_RAC_complex
   KLMA 50550 peptide -> KLMA 50550 translocate 1  (cytoplasm)

13854. KLMA_50550_Post_translation_PSTA_sec_Ssa1_Ydj1_Snl1_complex
   ATP + H2O + KLMA 50550 translocate 1 -> H+ + ADP + phosphate + KLMA 50550 translocate 2  (cytoplasm)

13855. KLMA_50550_Post_translation_PSTA_sec_SEC61SEC63C_complex
   KLMA 50550 translocate 2 -> KLMA 50550 translocate 3  (cytoplasm)

13856. KLMA_50565 folding into c
   KLMA 50565 peptide -> KLMA 50565 folding  (cytoplasm)

13857. KLMA_50565 Misfolding
   KLMA 50565 folding -> KLMA 50565 misfolding  (cytoplasm)

13858. KLMA_50565 Misfolding
   KLMA 50565 misfolding -> KLMA 50565 subunit  (cytoplasm)

13859. r_KLMA_50565_subunit_degradation
   192 ATP + 192 H2O + KLMA 50565 subunit -> 192 H+ + 192 ADP + 192 phosphate + 12 L-glycine + 12 L-serine + 8 L-glutamate + 6 L-glutamine + 8 L-aspartate + 10 L-alanine + 8 L-asparagine + 4 L-arginine + 11 L-threonine + 7 L-cysteine + L-tryptophan + 5 L-methionine + 7 L-leucine + 9 L-valine + 15 L-isoleucine + 8 L-lysine + 7 L-proline + 2 L-histidine + 5 L-phenylalanine + 4 L-tyrosine  (cytoplasm)

13860. KLMA_50573 signal peptide recognition
   KLMA 50573 peptide -> KLMA 50573 translocate 1  (cytoplasm)

13861. KLMA_50573 signal peptide recognition
   KLMA 50573 translocate 1 -> KLMA 50573 translocate 2  (cytoplasm)

13862. Biding of KLMA_50573-SRPC-SRC to the translocator SEC61C SRCPC and SRC dissociation
   2 H2O + 2 GTP + KLMA 50573 translocate 2 -> H+ + 2 phosphate + 2 GDP + KLMA 50573 translocate 3  (cytoplasm)

13863. Biding of KLMA_50573-SRPC-SRC to the translocator SEC61C alternative SRCPC and SRC dissociation
   2 H2O + 2 GTP + KLMA 50573 translocate 2 -> H+ + 2 phosphate + 2 GDP + KLMA 50573 translocate 3  (cytoplasm)

13864. KLMA_50575 folding into c
   KLMA 50575 peptide -> KLMA 50575 folding  (cytoplasm)

13865. KLMA_50575 Misfolding
   KLMA 50575 folding -> KLMA 50575 misfolding  (cytoplasm)

13866. KLMA_50575 Misfolding
   KLMA 50575 misfolding -> KLMA 50575 subunit  (cytoplasm)